One subsystem of Path2Models BMID000000140211, a genome-scale metabolic model of Pelagibacter sp. (strain IMCC9063): 25 reactions and 41 genes.
The model assigns no subsystems; reactions are grouped by the KEGG pathway of their KEGG reaction, so a group may be only a fragment of its pathway. Arrows are two-way because the pipeline did not curate directions.

1. isocitrate hydro-lyase (cis-aconitate-forming), EC 4.2.1.3
   H2O + cis-aconitate(3-) <-> isocitrate(3-)  (intracellular)
   Genes: SAR11G3_00816
   KEGG R01900

2. citrate hydro-lyase (cis-aconitate-forming), EC 4.2.1.3, 4.2.1.4
   H2O + cis-aconitate(3-) <-> citrate  (intracellular)
   Genes: SAR11G3_00816 or MetaCyc_GHAA_832_MONOMER or MetaCyc_GHAA_833_MONOMER
   KEGG R01325

3. acetyl-CoA:oxaloacetate C-acetyltransferase (thioester-hydrolysing), EC 2.3.3.1, 2.3.3.3, 4.1.3.7
   H2O + acetyl-CoA(4-) + oxaloacetate <-> H(+) + CoA + citrate  (intracellular)
   Genes: SAR11G3_01047 or SAR11G3_01277 or MetaCyc_GHAA_1066_MONOMER
   KEGG R00351

4. Acetyl-CoA:acetyl-CoA C-acetyltransferase, EC 2.3.1.16, 2.3.1.9
   CoA + acetoacetyl-CoA(4-) <-> 2 acetyl-CoA(4-)  (intracellular)
   Genes: SAR11G3_00889
   KEGG R00238

5. acetyl-CoA:glyoxylate C-acetyltransferase (thioester-hydrolysing, carboxymethyl-forming), EC 2.3.3.9, 4.1.3.2
   H2O + acetyl-CoA(4-) + glyoxylate <-> H(+) + CoA + (S)-malate  (intracellular)
   Genes: SAR11G3_00152 or MetaCyc_GHAA_159_MONOMER
   KEGG R00472

6. (S)-malate:NAD+ oxidoreductase, EC 1.1.1.299, 1.1.1.37, 1.1.1.38
   H(+) + NADH(2-) + oxaloacetate <-> NAD(+) + (S)-malate  (intracellular)
   Genes: SAR11G3_00477 or MetaCyc_GHAA_486_MONOMER
   KEGG R00342

7. (R)-Glycerate:NAD+ oxidoreductase, EC 1.1.1.-, 1.1.1.60
   H(+) + NADH(2-) + 2-hydroxy-3-oxopropanoate <-> D-glycerate + NAD(+)  (intracellular)
   Genes: SAR11G3_00624
   KEGG R01745

8. ATP:(R)-glycerate 3-phosphotransferase, EC 2.7.1.31
   H(+) + 3-phospho-D-glycerate + ADP <-> D-glycerate + ATP  (intracellular)
   Genes: SAR11G3_00267 or MetaCyc_GHAA_275_MONOMER
   KEGG R01514

9. (R)-Glycerate:NADP+ oxidoreductase, EC 1.1.1.60
   H(+) + 2-hydroxy-3-oxopropanoate + NADPH <-> D-glycerate + NADP(+)  (intracellular)
   Genes: SAR11G3_00624 or MetaCyc_GHAA_635_MONOMER or MetaCyc_GHAA_892_MONOMER
   KEGG R01747

10. glycolate:NADP+ oxidoreductase, EC 1.1.1.26, 1.1.1.79
   H(+) + NADPH + glyoxylate <-> glycolate + NADP(+)  (intracellular)
   Genes: SAR11G3_00450 or SAR11G3_00451 or SAR11G3_00452
   KEGG R00465

11. Glycolate:oxygen 2-oxidoreductase, EC 1.1.3.-, 1.1.3.15
   hydrogen peroxide + glyoxylate <-> glycolate + dioxygen  (intracellular)
   Genes: SAR11G3_00450 or SAR11G3_00451 or SAR11G3_00452
   KEGG R00475

12. 2-Phosphoglycolate phosphohydrolase, EC 3.1.3.18
   H2O + 2-phosphonatoglycolate(3-) <-> glycolate + phosphate  (intracellular)
   Genes: SAR11G3_00187 or SAR11G3_01275 or MetaCyc_GHAA_554_MONOMER or MetaCyc_GHAA_194_MONOMER or MetaCyc_GHAA_1309_MONOMER
   KEGG R01334

13. Glycolate:NAD+ oxidoreductase, EC 1.1.1.26, 1.1.1.29, 1.1.1.79
   H(+) + NADH(2-) + glyoxylate <-> glycolate + NAD(+)  (intracellular)
   Genes: SAR11G3_00450 or SAR11G3_00451 or SAR11G3_00452
   KEGG R00717

14. glycolate:acceptor 2-oxidoreductase, EC 1.1.99.14
   AH2 + glyoxylate <-> glycolate + an oxidized electron acceptor  (intracellular)
   Genes: SAR11G3_00450 or SAR11G3_00451 or SAR11G3_00452 or MetaCyc_GHAA_459_MONOMER or MetaCyc_GHAA_460_MONOMER or MetaCyc_GHAA_461_MONOMER
   KEGG R00476

15. meso-tartrate:NAD+ oxidoreductase, EC 1.1.1.93, 1.3.1.7
   H(+) + NADH(2-) + 2-hydroxy-3-oxosuccinate(2-) <-> (2R,3S)-tartrate + NAD(+)  (intracellular)
   Genes: SAR11G3_00013 or MetaCyc_GHAA_13_MONOMER
   KEGG R02544, R02545

16. R06180, EC 1.1.1.93
   H(+) + NADH(2-) + 2-hydroxy-3-oxosuccinate(2-) <-> NAD(+) + L-tartrate  (intracellular)
   Genes: SAR11G3_00013 or MetaCyc_GHAA_13_MONOMER
   KEGG R06180

17. glycine synthase, EC 1.4.4.2, 1.8.1.4, 2.1.2.10
   glycine + (6S)-5,6,7,8-tetrahydrofolate + NAD(+) <-> NADH(2-) + CO(2) + NH4(+) + (6R)-5,10-methylenetetrahydrofolate  (intracellular)
   Genes: SAR11G3_00987 or SAR11G3_00986 or MetaCyc_GHAA_1005_MONOMER
   KEGG R01221

18. 5,10-Methylenetetrahydrofolate:glycine hydroxymethyltransferase, EC 2.1.2.1
   (6R)-5,10-methylenetetrahydrofolate + H2O + glycine <-> L-serine + (6S)-5,6,7,8-tetrahydrofolate  (intracellular)
   Genes: SAR11G3_01158 or SAR11G3_00986 or MetaCyc_GHAA_1185_MONOMER
   KEGG R00945

19. L-Serine:glyoxylate aminotransferase, EC 2.6.1.45
   L-serine + glyoxylate <-> glycine + 3-hydroxypyruvate  (intracellular)
   Genes: SAR11G3_01299 or SAR11G3_01158 or MetaCyc_GHAA_1333_MONOMER
   KEGG R00588

20. Glycine:2-oxoglutarate aminotransferase, EC 2.6.1.4, 2.6.1.44
   2-oxoglutarate + glycine <-> glyoxylate + L-glutamate  (intracellular)
   Genes: SAR11G3_01299
   KEGG R00372

21. L-Glutamate:ammonia ligase (ADP-forming), EC 6.3.1.2
   H(+) + L-glutamine zwitterion + ADP + phosphate <-> NH4(+) + ATP + L-glutamate  (intracellular)
   Genes: SAR11G3_01248 or MetaCyc_GHAA_1281_MONOMER
   KEGG R00253

22. 10-Formyltetrahydrofolate amidohydrolase, EC 3.5.1.10
   H2O + 10-formyltetrahydrofolate(2-) <-> H(+) + formate + (6S)-5,6,7,8-tetrahydrofolate  (intracellular)
   KEGG R00944

23. D-Ribulose 1,5-bisphosphate oxygenase, EC 4.1.1.-, 4.1.1.39
   2 H(+) + 3-phospho-D-glycerate + 2-phosphonatoglycolate(3-) <-> D-ribulose 1,5-bisphosphate(4-) + dioxygen  (intracellular)
   Genes: SAR11G3_01282
   KEGG R03140

24. hydrogen-peroxide:hydrogen-peroxide oxidoreductase, EC 1.11.1.21, 1.11.1.6
   2 H2O + dioxygen <-> 2 hydrogen peroxide  (intracellular)
   Genes: MetaCyc_GHAA_1405_MONOMER
   KEGG R00009

25. (3R)-3-Hydroxybutanoyl-CoA hydro-lyase, EC 1.1.1.36, 4.2.1.55
   H2O + crotonoyl-CoA(4-) <-> (R)-3-hydroxybutanoyl-CoA(4-)  (intracellular)
   Genes: MetaCyc_GHAA_1329_MONOMER
   KEGG R03027

Subsystem: Glyoxylate and dicarboxylate metabolism